SRR9220362.asm1 (Gibbons-Lab/2021_microbiome_course_data): Amino acids and related molecules
Organism: an organism or community that the file does not name
19 reactions and 11 genes.
The model file names no subsystems; reactions are grouped by the subsystem or pathway that their identifiers have in BiGG, VMH, KEGG or MetaCyc, so a group may be only a fragment of its pathway.

1. Acetylornithine deacetylase, EC 3.5.1.14, 3.5.1.16
   N2-Acetyl-L-ornithine + H2O -> Acetate + L Ornithine  (cytosol)
   Genes: k141_16_227
   Rhea 15941, 15942; KEGG R00669; MetaNetX MNXR95377

2. N6 acetyl LL 2 6 diaminoheptanedioate amidohydrolase
   N6 Acetyl LL 2 6 diaminopimelate + H2O <-> LL-2,6-Diaminoheptanedioate + Acetate  (cytosol)
   MetaNetX MNXR95477

3. Ornithine carbamoyltransferase, EC 2.1.3.3
   Carbamoyl phosphate + L Ornithine <-> L-Citrulline + H+ + Phosphate  (cytosol)
   Genes: k141_5_514
   Rhea 19513, 19514; KEGG R01398; MetaNetX MNXR102137

4. Ornithine transacetylase, EC 2.3.1.35
   N2-Acetyl-L-ornithine + L-Glutamate <-> N-Acetyl-L-glutamate + L Ornithine  (cytosol)
   Genes: k141_5_517
   Rhea 15349, 15350; KEGG R02282; MetaNetX MNXR102221

5. Tetrahydrodipicolinate acetyltransferase, EC 2.3.1.-, 2.3.1.89
   Acetyl-CoA + H2O + 2,3,4,5-Tetrahydrodipicolinate <-> N Acetyl L 2 amino 6 oxopimelate + Coenzyme A  (cytosol)
   Rhea 13085, 13086; KEGG R04364; MetaNetX MNXR95864

6. Acetyl L L diaminopimelate aminotransferase
   N Acetyl L 2 amino 6 oxopimelate + L-Glutamate -> N6 Acetyl LL 2 6 diaminopimelate + 2-Oxoglutarate  (cytosol)
   Genes: k141_19_13
   MetaNetX MNXR95903

7. Dihydroxy acid dehydratase  2 3 dihydroxy 3 methylpentanoate
   (R)-2,3-Dihydroxy-3-methylpentanoate -> R 2 Oxo 3 methylpentanoate + H2O  (cytosol)
   Genes: k141_5_84
   MetaNetX MNXR97360

8. Isoleucine dehydrogenase, EC 1.4.1.20, 1.4.1.9
   H2O + L-Isoleucine + Nicotinamide adenine dinucleotide <-> R 2 Oxo 3 methylpentanoate + H+ + Nicotinamide adenine dinucleotide - reduced + Ammonium  (cytosol)
   MetaNetX MNXR100816

9. 3 hydroxyisobutyryl CoA hydrolase, EC 3.1.2.4
   H2O + S 3 Hydroxyisobutyryl CoA C25H38N7O18P3S -> 3-Hydroxy-2-methylpropanoate + Coenzyme A + 2 H+  (cytosol)
   MetaNetX MNXR137943

10. Imidazole glycerol 3 phosphate synthase, EC 2.4.2.-, 4.1.3.-
   L-Glutamine + 5-[(5-phospho-1-deoxyribulos-1-ylamino)methylideneamino]-1-(5-phosphoribosyl)imidazole-4-carboxamide -> 5-Amino-1-(5-Phospho-D-ribosyl)imidazole-4-carboxamide + D-erythro-1-(Imidazol-4-yl)glycerol 3-phosphate + L-Glutamate + H+  (cytosol)
   Genes: k141_5_464 or (k141_5_464 and k141_8_156)
   Rhea 24793, 24794; KEGG R04558; MetaNetX MNXR100811

11. Imidazoleglycerol phosphate dehydratase, EC 4.2.1.19
   D-erythro-1-(Imidazol-4-yl)glycerol 3-phosphate -> H2O + 3-(Imidazol-4-yl)-2-oxopropyl phosphate  (cytosol)
   Genes: k141_8_158
   Rhea 11040, 11041; KEGG R03457; MetaNetX MNXR100813

12. L methionine R oxide reductase  trdrd
   L methionine R oxide + Reduced thioredoxin -> H2O + L-Methionine + Oxidized thioredoxin  (cytosol)
   MetaNetX MNXR101485

13. L methionine S oxide reductase  trdrd, EC 1.8.4.13, 1.8.4.14
   L Methionine S oxide + Reduced thioredoxin -> H2O + L-Methionine + Oxidized thioredoxin  (cytosol)
   KEGG R02025; MetaNetX MNXR101484

14. Methylmalonate semialdehyde dehydrogenase  acylating
   Coenzyme A + S Methylmalonate semialdehyde + Nicotinamide adenine dinucleotide -> CO2 + Nicotinamide adenine dinucleotide - reduced + Propanoyl-CoA  (cytosol)
   MetaNetX MNXR101667

15. Phosphoribosyl AMP cyclohydrolase, EC 3.5.4.19
   H2O + 1-(5-Phosphoribosyl)-AMP -> 1-(5-Phosphoribosyl)-5-[(5-phosphoribosylamino)methylideneamino]imidazole-4-carboxamide  (cytosol)
   Genes: k141_5_463
   Rhea 20049, 20050; KEGG R04037; MetaNetX MNXR103154

16. Sulfinoalanine decarboxylase, EC 4.1.1.15, 4.1.1.29
   L-Cysteate + H+ -> CO2 + Taurine  (cytosol)
   Rhea 25221, 25222; KEGG R01682; MetaNetX MNXR101032

17. O succinylhomoserine lyase  methanethiol, EC 4.2.99.9
   Methanethiol + O-Succinyl-L-homoserine -> H+ + L-Methionine + Succinate  (cytosol)
   Genes: k141_24_1
   MetaNetX MNXR104383

18. Tryptophanase  L cysteine, EC 4.4.1.1, 4.4.1.28, 4.4.1.8
   L-Cysteine + H2O -> Hydrogen sulfide + Ammonium + Pyruvate  (cytosol)
   Genes: k141_5_17
   Rhea 24931, 24932; KEGG R00782; MetaNetX MNXR96994

19. 2 keto 4 methylthiobutyrate transamination
   2-keto-4-methylthiobutyrate + L-Aspartate -> L-Methionine + Oxaloacetate  (cytosol)
   Genes: k141_19_13
   MetaNetX MNXR105129